One subsystem of iIT341 (areias03/tmCOM), a genome-scale metabolic model of Helicobacter pylori 26695: 5 reactions and 3 genes.

- H+ + Prephenate → H2O + CO2 + Phenylpyruvate in the cytosol. prephenate dehydratase (EC 4.2.1.51), no gene assigned.
- L-Phenylalanine + 2-Oxoglutarate ⇌ Phenylpyruvate + L-Glutamate in the cytosol. phenylalanine transaminase (EC 2.6.1.58), encoded by HP0672.
- N-(5-Phospho-D-ribosyl)anthranilate → 1-(2-Carboxyphenylamino)-1-deoxy-D-ribulose 5-phosphate in the cytosol. phosphoribosylanthranilate isomerase (irreversible) (EC 5.3.1.24), encoded by HP1279.
- H+ + 1-(2-Carboxyphenylamino)-1-deoxy-D-ribulose 5-phosphate → C'-(3-Indolyl)-glycerol 3-phosphate + H2O + CO2 in the cytosol. indole-3-glycerol-phosphate synthase (EC 4.1.1.48), encoded by HP1279.
- Nicotinamide adenine dinucleotide + Prephenate → 3-(4-Hydroxyphenyl)pyruvate + Nicotinamide adenine dinucleotide - reduced + CO2 in the cytosol. prephenate dehydrogenase (EC 1.3.1.12), encoded by HP1380.

Subsystem: Tyr, Phe, Trp Biosynthesis